Fatty Acid Elongation (Saturated) (SMP0393897)

Organism: Escherichia coli O157:H7 str. Sakai
Category: Metabolite Pathway / Metabolic

Summary:
The fatty acid elongation pathway shows an elongation cycle of an acyl-ACP chain by adding two carbons. Acetoacetyl-acp is produced from interaction of 3-oxoacyl-acp synthase 3 with malonyl-acp and Acetyl-CoA, and then Acetoacetyl-acp produce a 3-oxoacyl acp spontaneously. 3-oxoacyl acp will undergo the cycles of the elongation. The first step is converting the oxoacyl acp into a (3R) 3-hydroxyacyl(acp) through a 3-oxoacyl[acp] reductase.This second step converts the hydroxyacyl into a trans 2 enoyl acp through a protein complex conformed of a hydroxomyristoyl dehydratase and a hydroxydecanoyl dehydratase. The third step can be reached through two different reactions with a enoyl-acp reductase, involving NADPH or NADH. This leads to the production of a 2,3,4-saturated fatty acyl acp. For the final step the 2,3,4 fatty acyl acp is turned into a oxoacyl acp through a 3-oxoacyl acp synthase protein complex. The products of multiple of the elongation cycle are phospholipids, lipoproteins (saturated fatty acids), lauric and other fatty acid-containing compounds.

References:
PMID 1355089, PMID 9339543, PMID 9278503, PMID 3040739, PMID 3040734, PMID 9205837, PMID 1682920, PMID 1370469, PMID 2660106, PMID 2575489, PMID 1339356, PMID 1314802, PMID 7700236, PMID 1551888, PMID 16738553, PMID 14996818, PMID 1556094, PMID 8905232, PMID 2832401, PMID 1505031, PMID 3277952